filtered-Reactions.tbl (DriesClose/Validation-PaRMMoSaHN): Escherichia coli serotype O:85/Salmonella enterica serotype O:17 O antigen biosynthesis
Organism: an organism or community that the file does not name
4 reactions and 2 genes.

- H2O + UDP-N-acetylglucosamine => UDP + N-Acetyl-D-mannosamine in the cytosol. UDP-N-acetyl-D-glucosamine 2-epimerase (EC 5.1.3.14), encoded by MAHDIM_07225. KEGG R00414; MetaNetX MNXR105025.
- UDP-N-acetylglucosamine <=> UDP-N-acetyl-D-mannosamine in the cytosol. UDP-N-acetyl-D-glucosamine 2-epimerase (EC 5.1.3.14), encoded by MAHDIM_07225. MetaNetX MNXR105024.
- H2O + UDP-N-acetyl-D-mannosamine => UDP + N-Acetyl-D-mannosamine in the cytosol. N-acetyl-D-mannosamine N-acetylmannosaminohydrolase (EC 5.1.3.14), encoded by MAHDIM_07225. MetaNetX MNXR107680.
- UDP-N-acetylglucosamine + Undecaprenylphosphate <=> UMP + Undecaprenyl diphospho N-acetyl-glucosamine in the cytosol. UDP-N-acetyl-D-glucosamine:undecaprenyl-phosphate N-acetyl-D-glucosamine phosphotransferase (EC 2.7.8.33), encoded by MAHDIM_10180.

Genes: MAHDIM_07225, MAHDIM_10180